EMBL GEMs Weissella viridescens DSM 20410: Transport, extracellular
Organism: Weissella viridescens DSM 20410
40 reactions and 19 genes.
The model file names no subsystems; reactions are grouped by the subsystem or pathway that their identifiers have in BiGG, VMH, KEGG or MetaCyc, so a group may be only a fragment of its pathway.

1. Acetaldehyde reversible transport (ACALDt)
   Acetaldehyde [extracellular space] ⇌ Acetaldehyde [cytosol]
   Genes: none (spontaneous)

2. L alanine reversible transport via proton symport (ALAt2r)
   L-Alanine [extracellular space] + H+ [extracellular space] ⇌ L-Alanine [cytosol] + H+ [cytosol]
   Genes: WP_057744508.1

3. L arganine reversible transport via proton symport (ARGt2r)
   L-Arginine [extracellular space] + H+ [extracellular space] → L-Arginine [cytosol] + H+ [cytosol]
   Genes: WP_057744807.1

4. Butyrate transport via proton symport, reversible (BUTt2r)
   Butyrate (n-C4:0) [extracellular space] + H+ [extracellular space] ⇌ Butyrate (n-C4:0) [cytosol] + H+ [cytosol]

5. Choline transport via proton symport (CHLt2)
   Choline [extracellular space] + H+ [extracellular space] ⇌ Choline [cytosol] + H+ [cytosol]

6. Citrate reversible transport via symport (CITt2r)
   Citrate [extracellular space] + H+ [extracellular space] → Citrate [cytosol] + H+ [cytosol]
   Genes: WP_057745954.1

7. Citrate transport via sodium symport (CITt4_1)
   Citrate [extracellular space] + Sodium [extracellular space] → Citrate [cytosol] + Sodium [cytosol]
   Genes: WP_057745954.1

8. CO2 transporter via diffusion (CO2t)
   CO2 [extracellular space] ⇌ CO2 [cytosol]
   Genes: none (spontaneous)

9. Carnitine/butyrobetaine antiporter (CRNt7)
   Gamma-butyrobetaine [cytosol] + L-Carnitine [extracellular space] → L-Carnitine [cytosol] + Gamma-butyrobetaine [extracellular space]

10. Cytidine transport in via sodium symport (CYTDt4)
   Cytidine [extracellular space] + Sodium [extracellular space] → Cytidine [cytosol] + Sodium [cytosol]
   Genes: WP_057744985.1

11. M-diaminopimelic acid ABC transport (DAPabc)
   ATP [cytosol] + H2O [cytosol] + Meso-2,6-Diaminoheptanedioate [extracellular space] → Meso-2,6-Diaminoheptanedioate [cytosol] + ADP [cytosol] + H+ [cytosol] + Phosphate [cytosol]

12. Deoxycytidine transport in via proton symport (DCYTt2)
   Deoxycytidine [extracellular space] + H+ [extracellular space] → Deoxycytidine [cytosol] + H+ [cytosol]

13. Deoxyribose transport via ABC system (DRIBabc)
   ATP [cytosol] + H2O [cytosol] + Deoxyribose [extracellular space] → ADP [cytosol] + H+ [cytosol] + Phosphate [cytosol] + Deoxyribose [cytosol]

14. Formate transport via diffusion (FORt)
   Formate [extracellular space] ⇌ Formate [cytosol]

15. Glyceraldehyde facilitated diffusion (GLYALDt)
   D-Glyceraldehyde [extracellular space] ⇌ D-Glyceraldehyde [cytosol]
   Genes: IE337_RS00275

16. Glycerol transport via channel (GLYCt)
   Glycerol [cytosol] ⇌ Glycerol [extracellular space]
   Genes: WP_057746987.1 or IE337_RS00275

17. Glycine reversible transport via proton symport (GLYt2r)
   Glycine [extracellular space] + H+ [extracellular space] ⇌ Glycine [cytosol] + H+ [cytosol]
   Genes: WP_057743912.1 or WP_057744508.1 or WP_057744717.1

18. Guanine reversible transport via proton symport (GUAt2r)
   Guanine [extracellular space] + H+ [extracellular space] → Guanine [cytosol] + H+ [cytosol]
   Genes: WP_057746140.1 or WP_057746601.1

19. H2O transport via diffusion (H2Ot)
   H2O [extracellular space] ⇌ H2O [cytosol]
   Genes: WP_057743699.1 or IE337_RS00275 (can also be spontaneous)

20. H2St
   Hydrogen sulfide [extracellular space] ⇌ Hydrogen sulfide [cytosol]
   Genes: none (spontaneous)

21. Hypoxanthine reversible transport via proton symport (HXANt2r)
   H+ [extracellular space] + Hypoxanthine [extracellular space] → H+ [cytosol] + Hypoxanthine [cytosol]
   Genes: WP_057746140.1 or WP_057746601.1

22. Potassium reversible transport  via proton symport (Kt2r)
   H+ [extracellular space] + Potassium [extracellular space] → H+ [cytosol] + Potassium [cytosol]
   Genes: IE337_RS00070

23. L lactate reversible transport via proton symport (L_LACt2r)
   H+ [extracellular space] + L-Lactate [extracellular space] ⇌ H+ [cytosol] + L-Lactate [cytosol]

24. L lysine reversible transport via proton symport (LYSt2r)
   H+ [extracellular space] + L-Lysine [extracellular space] → H+ [cytosol] + L-Lysine [cytosol]
   Genes: WP_057746067.1

25. Nicotinic acid transport (NACt)
   Nicotinate [extracellular space] → Nicotinate [cytosol]

26. Sodium proton antiporter  HNA is 11 (NAt3_1)
   Sodium [cytosol] + H+ [extracellular space] → H+ [cytosol] + Sodium [extracellular space]
   Genes: WP_057744497.1 or WP_057746944.1

27. Sodium proton antiporter (H:NA is 1.5) (NAt3_15)
   2 Sodium [cytosol] + 3 H+ [extracellular space] → 3 H+ [cytosol] + 2 Sodium [extracellular space]
   Genes: WP_057747161.1

28. Ammonia reversible transport (NH4t)
   Ammonium [extracellular space] ⇌ Ammonium [cytosol]
   Genes: WP_057745716.1 (can also be spontaneous)

29. O2 transport  diffusion (O2t)
   O2 [extracellular space] ⇌ O2 [cytosol]
   Genes: none (spontaneous)

30. Pantothenate reversible transport via proton symport (PNTOt2)
   H+ [extracellular space] + (R)-Pantothenate [extracellular space] ⇌ H+ [cytosol] + (R)-Pantothenate [cytosol]

31. L proline reversible transport via proton symport (PROt2r)
   H+ [extracellular space] + L-Proline [extracellular space] ⇌ H+ [cytosol] + L-Proline [cytosol]

32. Putrescine/ornithine antiporter (PTRCORNt7)
   Ornithine [cytosol] + Putrescine [extracellular space] ⇌ Putrescine [cytosol] + Ornithine [extracellular space]
   Genes: WP_057743665.1

33. Pyridoxine transport via diffusion (PYDXNtr)
   Pyridoxine [extracellular space] ⇌ Pyridoxine [cytosol]

34. Spermidine transport out via proton antiport (SPMDt3)
   Spermidine [cytosol] + H+ [extracellular space] → H+ [cytosol] + Spermidine [extracellular space]
   Genes: WP_057746541.1

35. Succinate transport via proton symport (SUCCt2r)
   H+ [extracellular space] + Succinate [extracellular space] ⇌ H+ [cytosol] + Succinate [cytosol]

36. Thymidine transport in via sodium symport (THMDt4)
   Sodium [extracellular space] + Thymidine [extracellular space] → Sodium [cytosol] + Thymidine [cytosol]
   Genes: WP_057744985.1

37. Thiamine transport in via proton symport (THMt2)
   H+ [extracellular space] + Thiamin [extracellular space] → H+ [cytosol] + Thiamin [cytosol]

38. Urea transport via facilitate diffusion (UREAt)
   Urea [extracellular space] ⇌ Urea [cytosol]
   Genes: IE337_RS00275

39. Uridine transport in via sodium symport (URIt4)
   Sodium [extracellular space] + Uridine [extracellular space] → Sodium [cytosol] + Uridine [cytosol]
   Genes: WP_057744985.1

40. Xanthosine transport in via proton symport (XTSNt2)
   H+ [extracellular space] + Xanthosine [extracellular space] ⇌ H+ [cytosol] + Xanthosine [cytosol]